Glyoxylate and dicarboxylate metabolism in an organism or community that the file does not name
Subsystem of SRR9222488.asm1 (Gibbons-Lab/2021_microbiome_course_data), a genome-scale metabolic model of an organism or community that the file does not name. It holds 5 reactions and 6 genes.
The model file names no subsystems; reactions are grouped by the subsystem or pathway that their identifiers have in BiGG, VMH, KEGG or MetaCyc, so a group may be only a fragment of its pathway.

reaction | equation | compartment | EC | gene rule | PMID
2-dehydro-3-deoxy-phosphogluconate aldolase | 4 Hydroxy 2 oxoglutarate <=> Glyoxylate + Pyruvate | cytosol | 4.1.3.16, 4.1.3.42 | k79_17_14 | -
Glyoxylate oxidase | Glyoxylate + H2O + NAD+ => 2 H+ + NADH + Oxalate | cytosol | - | k79_50_33 or k79_82_63 | -
Serine-glyoxilate aminotransferase | Glyoxylate + L-Serine <=> Glycine + Hydroxypyruvate | cytosol | 2.6.1.45 | k79_74_2 | -
Glycine oxidase | Glycine + H2O + O2 => Glyoxylate + Hydrogen peroxide + Ammonium | cytosol | 1.4.3.19, 1.4.3.3 | k79_49_15 | -
Tartronate semialdehyde reductase (NADP) | 2-Hydroxy-3-oxopropanoate + H+ + NADPH => (R)-Glycerate + NADP+ | cytosol | - | k79_66_69 | -